AGORA 1.03 Aeromonas caviae Ae398: Galactose metabolism
Organism: Aeromonas caviae Ae398
7 reactions and 9 genes.

1. 2-dehydro-3-deoxy-6-phosphogalactonate aldolase, EC 4.1.2.21, 4.1.2.55
   2-Dehydro-3-deoxy-D-galactonate 6-phosphate <=> Glyceraldehyde 3-phosphate + pyruvate  (cytosol)
   Genes: g.3542.peg.2278

2. galactose-6-phosphate isomerase
   6-Phospho-D-galactose <=> D-Tagatose 6-phosphate  (cytosol)
   Genes: g.3542.peg.1316

3. UTP-Glucose-1-Phosphate Uridylyltransferase
   D-Glucose 1-phosphate + H+ + UTP <=> Diphosphate + UDPglucose  (cytosol)
   Genes: g.3542.peg.2883

4. UDPglucose 4-Epimerase, EC 5.1.3.2
   UDPglucose <=> UDP-D-galactose(2-)  (cytosol)
   Genes: g.3542.peg.391 or g.3542.peg.2551 or g.3542.peg.3151

5. Galactose-1-Phosphate Uridylyltransferase, EC 2.7.7.10, 2.7.7.64
   (2R,3R,4S,5R,6R)-3,4,5-trihydroxy-6-(hydroxymethyl)oxan-2-yl phosphate + H+ + UTP <=> Diphosphate + UDP-D-galactose(2-)  (cytosol)
   Genes: g.3542.peg.3009

6. b-galactosidase, EC 3.2.1.108, 3.2.1.23
   H2O + Lactose => D-Galactose + D-glucose  (cytosol)
   Genes: g.3542.peg.3047 or g.3542.peg.3047

7. Galactokinase
   ATP + D-Galactose => ADP + (2R,3R,4S,5R,6R)-3,4,5-trihydroxy-6-(hydroxymethyl)oxan-2-yl phosphate + H+  (cytosol)
   Genes: g.3542.peg.3378

Genes: g.3542.peg.2278, g.3542.peg.1316, g.3542.peg.3378, g.3542.peg.3009, g.3542.peg.2883, g.3542.peg.3047, g.3542.peg.391, g.3542.peg.2551, g.3542.peg.3151